# Sulfur cycle - Aquitalea sp. USM4
KEGG pathway aqs01320
Organism: Aquitalea sp. USM4 (Prokaryotes > Bacteria > Betaproteobacteria > Aquitalea)
Genes are placed on KEGG's reference pathway by orthology. The organism may not use every step.
Class: Pathway map

Sulfur is one of the six most common chemical elements CHNOPS that constitute living organisms. This map shows a biogeochemical cycle of sulfur compounds and how different microorganisms are responsible for chemical transformations under different environments including atmospheric, hydrospheric and lithospheric environments. Details of chemical reactions and responsible enzymes are shown in map00920 for Sulfur metabolism. Here chemical transformations are represented by KEGG modules, including sulfur reduction from elemental sulfur to hydrogen sulfide by sulfur-reducing bacteria and archaea, sulfide oxidation from hydrogen sulfide to elemental sulfur by sulfur-oxidizing phototrophs, sulfur oxidataion from thiosulfate to sulfate by sulfur-oxidizing chemotrophs, dissimilatory sulfate reduction by sulfate-reducing bacteria and archaea, and assimilatory sulfate reduction by both prokaryotes and eukaryotes excluding animals.

## Reactions
* Sulfate => Adenylyl sulfate. ATP + Sulfate <=> Diphosphate + Adenylyl sulfate (R00529, EC 2.7.7.4). Catalysed by sulfate adenylyltransferase subunit 1: DKK66_15960; sulfate adenylyltransferase subunit 2: DKK66_15955.
* 3'-Phosphoadenylyl sulfate => Sulfite. Thioredoxin + 3'-Phosphoadenylyl sulfate <=> Thioredoxin disulfide + Sulfite + Adenosine 3',5'-bisphosphate (R02021, EC 1.8.4.8). Catalysed by phosphoadenosine phosphosulfate reductase: DKK66_11750.
* Sulfite => Hydrogen sulfide. Hydrogen sulfide + 3 NADP+ + 3 H2O <=> Sulfite + 3 NADPH + 3 H+ (R00858, EC 1.8.1.2). Catalysed by sulfite reductase (NADPH) hemoprotein beta-component: DKK66_11755.
* Hydrogen sulfide => L-Cysteine. O-Acetyl-L-serine + Hydrogen sulfide <=> L-Cysteine + Acetate (R00897, EC 2.5.1.47). Catalysed by cysteine synthase: cysK (DKK66_02560), DKK66_05180.

## Modules complete in this genome
* Cysteine biosynthesis, serine => cysteine (M00021)
